Galactose metabolism in Saccharomyces cerevisiae S288C
Subsystem of Model Exported from COBRA Toolbox (hongzhonglu/yeast_GEM_multi_omics_analysis), a genome-scale metabolic model of Saccharomyces cerevisiae S288C. It holds 5 reactions and 2 genes.

reaction | equation | compartment | EC | gene rule | PMID
UTP-glucose-1-phosphate uridylyltransferase | D-glucose 1-phosphate + H+ + UTP <=> diphosphate + UDP-D-glucose | cytoplasm | - | YHL012W or UGP1 [YKL035W] | -
ATP:D-tagatose 6-phosphotransferase | ATP + D-tagatose => ADP + H+ + D-tagatofuranose 6-phosphate | cytoplasm | - | - | -
D-tagatose 6-phosphate 4-epimerase | D-tagatofuranose 6-phosphate <=> D-fructose 6-phosphate | cytoplasm | - | - | -
a-galactosidase (stachyose) | H2O + stachyose => D-galactose + raffinose | cytoplasm | - | - | -
stachyose synthase | sucrose + stachyose => 2 raffinose | cytoplasm | - | - | -

Genes: YHL012W, UGP1